One subsystem of 1549812.0 (lanl/friendlyNets), a genome-scale metabolic model of Massilia sp. BSC265: 7 reactions and 11 genes.
The model file names no subsystems; reactions are grouped by the subsystem or pathway that their identifiers have in BiGG, VMH, KEGG or MetaCyc, so a group may be only a fragment of its pathway.

- D-Tagatose 6-phosphate + ATP → D-Tagatose 1,6-biphosphate + ADP + H+ in the cytosol. ATP:D-tagatose-6-phosphate 1-phosphotransferase (EC 2.7.1.11, 2.7.1.144, 2.7.1.56), encoded by KFI08288.1.
- UDP-glucose ⇌ UDP-galactose in the cytosol. UDPglucose 4-epimerase (EC 5.1.3.2), encoded by KFI08775.1 or KFI05594.1 or KFI08777.1 or KFI06007.1.
- UDP-galactose ⇌ UDP-D-galacto-1,4-furanose in the cytosol. UDP-D-galactopyranose furanomutase (EC 5.4.99.9), encoded by KFI06078.1.
- UDP-glucose + D-Galactose 1-phosphate ⇌ UDP-galactose + Glucose-1-phosphate in the cytosol. UDPglucose:alpha-D-galactose-1-phosphate uridylyltransferase (EC 2.7.7.12), encoded by KFI05658.1 or KFI09028.1.
- N-Acetyl-D-galactosamine 6-phosphate + H2O ⇌ D-Galactosamine 6-phosphate + Acetate in the cytosol. N-Acetyl-D-galactosamine 6-phosphate amidohydrolase (EC 3.5.1.25), encoded by KFI05501.1.
- ATP + Galactose → ADP + H+ + D-Galactose 1-phosphate in the cytosol. ATP:D-galactose 1-phosphotransferase (EC 2.7.1.6), encoded by KFI05659.1 or KFI09030.1.
- D-Galactose 1-phosphate + UTP → PPi + UDP-galactose in the cytosol. UTP:alpha-D-galactose-1-phosphate uridylyltransferase (EC 2.7.7.10), encoded by KFI05658.1 or KFI09028.1.

Subsystem: Galactose metabolism